Oxidative Phosphorylation in Escherichia coli str. K-12 substr. MG1655
Subsystem of 1505 (RamanLab/minRerouting), a genome-scale metabolic model of Escherichia coli str. K-12 substr. MG1655. It holds 52 reactions and 103 genes.

1. Glycerol-3-phosphate dehydrogenase (ubiquinone-8) (G3PD5)
   Glycerol 3-phosphate + Ubiquinone-8 → Dihydroxyacetone phosphate + Ubiquinol-8  (cytosol)
   Genes: (glpC and glpB and glpA) or glpD

2. Gamma-butyrobetainyl-CoA: carnitine CoA transferase (CRNBTCT), EC 2.8.3.21
   Gamma-butyrobetainyl-CoA + L-Carnitine ⇌ Gamma-butyrobetaine + L-Carnitinyl-CoA  (cytosol)
   Genes: caiB

3. Crotonobetainyl-CoA: carnitine CoA transferase (CRNCBCT), EC 2.8.3.21
   L-Carnitine + Crotonobetainyl-CoA ⇌ Crotonobetaine + L-Carnitinyl-CoA  (cytosol)
   Genes: caiB

4. Carnityl-CoA dehydratse (CRNCDH), EC 4.2.1.149
   L-Carnitinyl-CoA ⇌ H2O + Crotonobetainyl-CoA  (cytosol)
   Genes: caiD

5. Carnitine-CoA racemase (CRNCAR), EC 5.1.1
   L-Carnitinyl-CoA ⇌ D-carnitinyl-CoA  (cytosol)
   Genes: caiD

6. Crotonobetaine-CoA Ligase (CTBTCAL2)
   Crotonobetaine + ATP + Coenzyme A → ADP + Phosphate + Crotonobetainyl-CoA  (cytosol)
   Genes: caiC

7. Thioredoxin reductase (NADPH) (TRDR), EC 1.6.4.5, 1.8.1.9
   H+ + Oxidized thioredoxin + Nicotinamide adenine dinucleotide phosphate - reduced → Nicotinamide adenine dinucleotide phosphate + Reduced thioredoxin  (cytosol)
   Genes: (trxB and trxA) or (trxC and trxB)

8. NAD transhydrogenase (NADTRHD), EC 1.6.1.1, 1.6.1.2, 1.6.1.3
   Nicotinamide adenine dinucleotide + Nicotinamide adenine dinucleotide phosphate - reduced → Nicotinamide adenine dinucleotide phosphate + Nicotinamide adenine dinucleotide - reduced  (cytosol)
   Genes: sthA

9. NADH dehydrogenase (ubiquinone-8 ) (NADH5)
   H+ + Ubiquinone-8 + Nicotinamide adenine dinucleotide - reduced → Nicotinamide adenine dinucleotide + Ubiquinol-8  (cytosol)
   Genes: ndh or kefF or yieF or wrbA

10. NAD(P) transhydrogenase (periplasm) (THD2pp), EC 1.6.1.1
   2 H+ [periplasm] + Nicotinamide adenine dinucleotide phosphate [cytosol] + Nicotinamide adenine dinucleotide - reduced [cytosol] → 2 H+ [cytosol] + Nicotinamide adenine dinucleotide [cytosol] + Nicotinamide adenine dinucleotide phosphate - reduced [cytosol]
   Genes: pntB and pntA

11. Cytochrome oxidase bd (ubiquinol-8: 2 protons) (periplasm) (CYTBDpp)
   2 H+ [cytosol] + 0.5 O2 [cytosol] + Ubiquinol-8 [cytosol] → 2 H+ [periplasm] + H2O [cytosol] + Ubiquinone-8 [cytosol]
   Genes: (appC and appB) or (cydB and cydA and cydX)

12. ATP synthase (four protons for one ATP) (periplasm) (ATPS4rpp), EC 3.6.3.14
   4 H+ [periplasm] + ADP [cytosol] + Phosphate [cytosol] ⇌ 3 H+ [cytosol] + ATP [cytosol] + H2O [cytosol]
   Genes: (atpI and (atpC and atpG and atpH and atpA and atpD) and (atpB and atpF and atpE)) or ((atpC and atpG and atpH and atpA and atpD) and (atpB and atpF and atpE))

13. Glucose dehydrogenase (ubiquinone-8 as acceptor) (periplasm) (GLCDpp)
   H2O [periplasm] + Ubiquinone-8 [cytosol] + D-Glucose [periplasm] → H+ [periplasm] + D-Gluconate [periplasm] + Ubiquinol-8 [cytosol]
   Genes: gcd or yliI

14. Polyphosphate kinase (PPK2)
   ATP + Diphosphate → Inorganic triphosphate + ADP  (cytosol)
   Genes: ppk

15. L-Lactate dehydrogenase (ubiquinone) (L_LACD2), EC 1.1.2.3
   Ubiquinone-8 + L-Lactate → Ubiquinol-8 + Pyruvate  (cytosol)
   Genes: (ykgG and ykgE and ykgF) or lldD

16. Pyruvate oxidase (POX)
   H2O + Ubiquinone-8 + Pyruvate → Acetate + Ubiquinol-8 + CO2  (cytosol)
   Genes: poxB

17. NADPH Quinone Reductase (Ubiquinone-8) (NADPHQR2)
   H+ + Ubiquinone-8 + Nicotinamide adenine dinucleotide phosphate - reduced → Ubiquinol-8 + Nicotinamide adenine dinucleotide phosphate  (cytosol)
   Genes: mdaB

18. Polyphosphate kinase (PPK)
   Phosphate + ATP → ADP + Diphosphate  (cytosol)
   Genes: ppk

19. Nitrate reductase (Ubiquinol-8) (periplasm) (NO3R1pp)
   2 H+ [cytosol] + Ubiquinol-8 [cytosol] + Nitrate [cytosol] → 2 H+ [periplasm] + H2O [cytosol] + Ubiquinone-8 [cytosol] + Nitrite [cytosol]
   Genes: (narY and narZ and narW and narV) or (narG and narI and narJ and narH)

20. Nitrite Reductase (NADH) (NTRIR2x), EC 1.7.1.15, 1.7.1.4
   5 H+ + Nitrite + 3 Nicotinamide adenine dinucleotide - reduced → 3 Nicotinamide adenine dinucleotide + Ammonium + 2 H2O  (cytosol)
   Genes: nirD and nirB

21. D-lactate dehydrogenase (LDH_D2)
   Ubiquinone-8 + D-Lactate → Ubiquinol-8 + Pyruvate  (cytosol)
   Genes: dld

22. Quinol monooxygenase (Ubiquinol-8) (QMO2)
   2 O2 + Ubiquinol-8 → 2 H+ + 2 Superoxide anion + Ubiquinone-8  (cytosol)
   Genes: ygiN

23. Hydrogenase (ubiquinone-8: 2 protons) (periplasm) (HYD1pp)
   2 H+ [cytosol] + Ubiquinone-8 [cytosol] + Hydrogen [cytosol] → 2 H+ [periplasm] + Ubiquinol-8 [cytosol]
   Genes: (hyaB and hyaC and hyaA) or (hybC and hybO and hybA and hybB) or (hycD and hycC and hycB and hycF and hycE and hycG)

24. Cytochrome oxidase bo3 (ubiquinol-8: 4 protons) (periplasm) (CYTBO3_4pp)
   4 H+ [cytosol] + 0.5 O2 [cytosol] + Ubiquinol-8 [cytosol] → 4 H+ [periplasm] + H2O [cytosol] + Ubiquinone-8 [cytosol]
   Genes: cyoA and cyoB and cyoD and cyoC

25. Succinate dehydrogenase (irreversible) (SUCDi)
   Ubiquinone-8 + Succinate → Ubiquinol-8 + Fumarate  (cytosol)
   Genes: sdhC and sdhD and sdhA and sdhB

26. NADH dehydrogenase (ubiquinone-8 & 3 protons) (periplasm) (NADH16pp), EC 1.6.5.3
   4 H+ [cytosol] + Ubiquinone-8 [cytosol] + Nicotinamide adenine dinucleotide - reduced [cytosol] → 3 H+ [periplasm] + Nicotinamide adenine dinucleotide [cytosol] + Ubiquinol-8 [cytosol]
   Genes: nuoK and nuoM and nuoF and nuoH and nuoL and nuoA and nuoN and nuoB and nuoG and nuoI and nuoC and nuoJ and nuoE

27. D-Carnitine-CoA Ligase (CRNDCAL2)
   ATP + D-Carnitine + Coenzyme A → ADP + Phosphate + D-carnitinyl-CoA  (cytosol)
   Genes: caiC

28. Carnitine-CoA Ligase (CRNCAL2)
   ATP + L-Carnitine + Coenzyme A → ADP + Phosphate + L-Carnitinyl-CoA  (cytosol)
   Genes: caiC

29. Formate dehydrogenase (quinone-8) (periplasm) (FDH4pp)
   2 H+ [cytosol] + Ubiquinone-8 [cytosol] + Formate [periplasm] → H+ [periplasm] + Ubiquinol-8 [cytosol] + CO2 [periplasm]
   Genes: (fdoH and fdoG and fdoI) or (fdnG and fdnI and fdnH)

30. Glycerol-3-phosphate dehydrogenase (demethylmenaquinone-8) (G3PD7), EC 1.1.99.5
   Glycerol 3-phosphate + 2-Demethylmenaquinone 8 → Dihydroxyacetone phosphate + 2-Demethylmenaquinol 8  (cytosol)
   Genes: glpC and glpB and glpA

31. Dimethyl sulfoxide reductase (Demethylmenaquinol 8) (DMSOR2)
   2-Demethylmenaquinol 8 + Dimethyl sulfoxide → 2-Demethylmenaquinone 8 + H2O + Dimethyl sulfide  (cytosol)
   Genes: dmsB and dmsC and dmsA

32. NADH dehydrogenase (demethylmenaquinone-8 & 0 protons) (NADH9)
   H+ + 2-Demethylmenaquinone 8 + Nicotinamide adenine dinucleotide - reduced → Nicotinamide adenine dinucleotide + 2-Demethylmenaquinol 8  (cytosol)
   Genes: ndh or wrbA or kefF or yieF

33. Trimethylamine N-oxide reductase (demethylmenaquinol 8) (TMAOR2)
   H+ + Trimethylamine N-oxide + 2-Demethylmenaquinol 8 → 2-Demethylmenaquinone 8 + H2O + Trimethylamine  (cytosol)
   Genes: dmsB and dmsC and dmsA

34. NADPH Quinone Reductase (2-Demethylmenaquinone-8) (NADPHQR4)
   H+ + 2-Demethylmenaquinone 8 + Nicotinamide adenine dinucleotide phosphate - reduced → Nicotinamide adenine dinucleotide phosphate + 2-Demethylmenaquinol 8  (cytosol)
   Genes: mdaB

35. Trimethylamine N-oxide reductase (demethylmenaquinol 8) (periplasm) (TMAOR2pp)
   H+ [periplasm] + Trimethylamine N-oxide [periplasm] + 2-Demethylmenaquinol 8 [cytosol] → H2O [periplasm] + Trimethylamine [periplasm] + 2-Demethylmenaquinone 8 [cytosol]
   Genes: (torA and torC) or (torZ and torY)

36. Hydrogenase (Demethylmenaquinone-8: 2 protons) (periplasm) (HYD3pp), EC 1.18.99.1
   2 H+ [cytosol] + 2-Demethylmenaquinone 8 [cytosol] + Hydrogen [cytosol] → 2 H+ [periplasm] + 2-Demethylmenaquinol 8 [cytosol]
   Genes: (hyaB and hyaC and hyaA) or (hybC and hybO and hybA and hybB)

37. Dimethyl sulfoxide reductase (Demethylmenaquinol 8) (periplasm) (DMSOR2pp)
   Dimethyl sulfoxide [periplasm] + 2-Demethylmenaquinol 8 [cytosol] → H2O [periplasm] + Dimethyl sulfide [periplasm] + 2-Demethylmenaquinone 8 [cytosol]
   Genes: torZ and torY

38. NADH dehydrogenase (demethylmenaquinone-8 & 3 protons) (periplasm) (NADH18pp), EC 1.6.5.3
   4 H+ [cytosol] + 2-Demethylmenaquinone 8 [cytosol] + Nicotinamide adenine dinucleotide - reduced [cytosol] → 3 H+ [periplasm] + Nicotinamide adenine dinucleotide [cytosol] + 2-Demethylmenaquinol 8 [cytosol]
   Genes: nuoK and nuoM and nuoF and nuoH and nuoL and nuoA and nuoN and nuoB and nuoG and nuoI and nuoC and nuoJ and nuoE

39. NADH dehydrogenase (menaquinone-8 & 0 protons) (NADH10)
   H+ + Menaquinone 8 + Nicotinamide adenine dinucleotide - reduced → Nicotinamide adenine dinucleotide + Menaquinol 8  (cytosol)
   Genes: ndh or yieF or kefF or wrbA

40. Dimethyl sulfoxide reductase (Menaquinol 8) (DMSOR1)
   Menaquinol 8 + Dimethyl sulfoxide → H2O + Dimethyl sulfide + Menaquinone 8  (cytosol)
   Genes: (ynfG and ynfH and ynfF and ynfE) or (dmsB and dmsC and dmsA)

41. Glycerol-3-phosphate dehydrogenase (menaquinone-8) (G3PD6)
   Glycerol 3-phosphate + Menaquinone 8 → Dihydroxyacetone phosphate + Menaquinol 8  (cytosol)
   Genes: glpC and glpB and glpA

42. Trimethylamine N-oxide reductase (menaquinol 8) (TMAOR1)
   H+ + Trimethylamine N-oxide + Menaquinol 8 → H2O + Trimethylamine + Menaquinone 8  (cytosol)
   Genes: (dmsB and dmsC and dmsA) or (ynfG and ynfH and ynfF and ynfE)

43. Hydrogenase (menaquinone8: 2 protons) (periplasm) (HYD2pp)
   2 H+ [cytosol] + Menaquinone 8 [cytosol] + Hydrogen [cytosol] → 2 H+ [periplasm] + Menaquinol 8 [cytosol]
   Genes: (hyaB and hyaC and hyaA) or (hybC and hybO and hybA and hybB)

44. Nitrate reductase (Menaquinol-8) (periplasm) (NO3R2pp)
   2 H+ [cytosol] + Menaquinol 8 [cytosol] + Nitrate [cytosol] → 2 H+ [periplasm] + H2O [cytosol] + Menaquinone 8 [cytosol] + Nitrite [cytosol]
   Genes: (narY and narZ and narW and narV) or (narG and narI and narJ and narH)

45. L-Lactate dehydrogenase (menaquinone) (L_LACD3), EC 1.1.2.3
   Menaquinone 8 + L-Lactate → Menaquinol 8 + Pyruvate  (cytosol)
   Genes: (ykgE and ykgG and ykgF) or lldD

46. Trimethylamine N-oxide reductase (menaquinol 8) (periplasm) (TMAOR1pp)
   H+ [periplasm] + Trimethylamine N-oxide [periplasm] + Menaquinol 8 [cytosol] → H2O [periplasm] + Trimethylamine [periplasm] + Menaquinone 8 [cytosol]
   Genes: (torA and torC) or (torZ and torY)

47. NADPH Quinone Reductase (Menaquinone-8) (NADPHQR3)
   H+ + Menaquinone 8 + Nicotinamide adenine dinucleotide phosphate - reduced → Nicotinamide adenine dinucleotide phosphate + Menaquinol 8  (cytosol)
   Genes: mdaB

48. Dimethyl sulfoxide reductase (Menaquinol 8) (periplasm) (DMSOR1pp)
   Dimethyl sulfoxide [periplasm] + Menaquinol 8 [cytosol] → H2O [periplasm] + Dimethyl sulfide [periplasm] + Menaquinone 8 [cytosol]
   Genes: torZ and torY

49. NADH dehydrogenase (menaquinone-8 & 3 protons) (periplasm) (NADH17pp), EC 1.6.5.3
   4 H+ [cytosol] + Menaquinone 8 [cytosol] + Nicotinamide adenine dinucleotide - reduced [cytosol] → 3 H+ [periplasm] + Nicotinamide adenine dinucleotide [cytosol] + Menaquinol 8 [cytosol]
   Genes: nuoK and nuoM and nuoF and nuoH and nuoL and nuoA and nuoN and nuoB and nuoG and nuoI and nuoC and nuoJ and nuoE

50. Cytochrome oxidase bd (menaquinol-8: 2 protons) (periplasm) (CYTBD2pp)
   2 H+ [cytosol] + 0.5 O2 [cytosol] + Menaquinol 8 [cytosol] → 2 H+ [periplasm] + H2O [cytosol] + Menaquinone 8 [cytosol]
   Genes: appC and appB

51. Formate Dehydrogenase (menaquinone-8) (periplasm) (FDH5pp)
   2 H+ [cytosol] + Formate [periplasm] + Menaquinone 8 [cytosol] → H+ [periplasm] + CO2 [periplasm] + Menaquinol 8 [cytosol]
   Genes: (fdnG and fdnI and fdnH) or (fdoH and fdoG and fdoI)

52. Quinol monooxygenase (menaquinol 8) (QMO3)
   2 O2 + Menaquinol 8 → 2 H+ + 2 Superoxide anion + Menaquinone 8  (cytosol)
   Genes: ygiN